Phenylalanine, tyrosine and tryptophan biosynthesis in Gardnerella vaginalis
Subsystem of 2702.334 (emmamglass/bacterialvaginosis_interactions), a genome-scale metabolic model of Gardnerella vaginalis. It holds 16 reactions and 14 genes.
The model file names no subsystems; reactions are grouped by the subsystem or pathway that their identifiers have in BiGG, VMH, KEGG or MetaCyc, so a group may be only a fragment of its pathway.
Identifiers like bbay:A4V04_08065 are KEGG genes, often of other species, which seem to stand in for this genome's matching genes.

1. L-Arogenate hydro-lyase (decarboxylating), EC 4.2.1.51, 4.2.1.91
   Pretyrosine + H+ -> L-Phenylalanine + H2O + CO2  (cytosol)
   Genes: bbay:A4V04_08065 or vfi:VF_1270 or gva:HMPREF0424_0482

2. Shikimate 5-Dehydrogenase, EC 1.1.1.25, 1.1.1.282
   Shikimate + NADP <-> NADPH + H+ + 3-Dehydroshikimate  (cytosol)
   Genes: gva:HMPREF0424_0911 or ptp:RCA23_c30470

3. 3-DEHYDROQUINATE-DEHYDRATASE-RXN, EC 4.2.1.10
   5-Dehydroquinate <-> 3-Dehydroshikimate + H2O  (cytosol)
   Genes: gva:HMPREF0424_0381

4. Dahpsyn-Rxn.N, EC 2.5.1.54, 4.1.2.15
   H2O + Phosphoenolpyruvate + D-Erythrose4-phosphate -> DAHP + Phosphate  (cytosol)
   Genes: gva:HMPREF0424_0218

5. 3-Dehydroquinate-Synthase-Rxn.D, EC 4.2.3.4
   DAHP -> Phosphate + 5-Dehydroquinate  (cytosol)
   Genes: gva:HMPREF0424_0380

6. ANPRT, EC 2.4.2.18
   Anthranilate + PRPP -> N-5-phosphoribosyl-anthranilate + PPi + H+  (cytosol)
   Genes: daa:AKL17_1428

7. N-(5-Phospho-beta-D-ribosyl)anthranilate ketol-isomerase, EC 5.3.1.24
   N-5-phosphoribosyl-anthranilate <-> 1-(2-carboxyphenylamino)-1-deoxyribulose 5-phosphate  (cytosol)

8. 1-(2-Carboxyphenylamino)-1-Deoxy-D-Ribulose-5-Phosphate Carboxy-Lyase(Cyclizing), EC 4.1.1.48
   1-(2-carboxyphenylamino)-1-deoxyribulose 5-phosphate + H+ -> H2O + CO2 + Indoleglycerol phosphate  (cytosol)

9. (1S,2R)-1-C-(Indol-3-Yl)Glycerol 3-Phosphate D-Glyceraldehyde-3-Phosphate-Lyase, EC 4.1.2.8, 4.2.1.20
   Indoleglycerol phosphate <-> indol + Glyceraldehyde3-phosphate  (cytosol)
   Genes: gva:HMPREF0424_1349

10. L-Serine hydro-lyase (adding indoleglycerol-phosphate), EC 4.2.1.122, 4.2.1.20
   L-Serine + indol -> L-Tryptophan + H2O  (cytosol)
   Genes: gva:HMPREF0424_1349

11. ATP:shikimate 3-phosphotransferase, EC 2.7.1.71
   ATP + Shikimate <-> ADP + H+ + 3-phosphoshikimate  (cytosol)
   Genes: gva:HMPREF0424_0380

12. 3-Phosphoshikimate 1-Carboxyvinyltransferase, EC 2.5.1.19
   3-phosphoshikimate + Phosphoenolpyruvate -> Phosphate + 5-O--1-Carboxyvinyl-3-phosphoshikimate  (cytosol)
   Genes: gva:HMPREF0424_0622

13. Chorismate Synthase, EC 4.2.3.5
   5-O--1-Carboxyvinyl-3-phosphoshikimate -> Phosphate + Chorismate  (cytosol)
   Genes: gva:HMPREF0424_0379

14. Chorismate Mutase, EC 5.4.99.5
   Chorismate -> Prephenate  (cytosol)
   Genes: gva:HMPREF0424_0113 or gva:HMPREF0424_0482

15. Prephenate Dehydrogenase, EC 1.3.1.12
   NAD + Prephenate -> NADH + p-hydroxyphenylpyruvate + CO2  (cytosol)
   Genes: gva:HMPREF0424_0483

16. Prephenate Dehydratase, EC 4.2.1.51, 4.2.1.91
   H+ + Prephenate -> Phenylpyruvate + H2O + CO2  (cytosol)
   Genes: bbay:A4V04_08065 or vfi:VF_1270 or gva:HMPREF0424_0482

Genes: gva:HMPREF0424_0483, bbay:A4V04_08065, vfi:VF_1270, gva:HMPREF0424_0482, gva:HMPREF0424_0381, gva:HMPREF0424_0113, gva:HMPREF0424_0911, ptp:RCA23_c30470, gva:HMPREF0424_0379, gva:HMPREF0424_0622, gva:HMPREF0424_0218, daa:AKL17_1428, gva:HMPREF0424_0380, gva:HMPREF0424_1349